One subsystem of The Consensus Genome-Scale Metabolic Model of Yeast (hongzhonglu/digital_cell_course), a genome-scale metabolic model of Saccharomyces cerevisiae S288C: 9 reactions and 7 genes.

- H+ + indol-3-ylacetaldehyde + NADH → NAD + tryptophol in the cytoplasm. aldehyde dehydrogenase (tryptophol, NAD) (EC 1.1.1.-, 1.1.1.1, 1.1.1.284), encoded by ADH5 [YBR145W] or SFA1 [YDL168W] or ADH1 [YOL086C]. PMID 12702265.
- H+ + indol-3-ylacetaldehyde + NADH → NAD + tryptophol in the mitochondrion. aldehyde dehydrogenase (tryptophol, NAD) (EC 1.1.1.1), encoded by ADH4 [YGL256W] or ADH3 [YMR083W]. PMID 12499363.
- 3-(4-hydroxyphenyl)pyruvate + L-glutamate ⇌ 2-oxoglutarate + L-tyrosine in the cytoplasm. tyrosine transaminase (EC 2.6.1.39, 2.6.1.57), encoded by ARO8 [YGL202W]. PMID 9491082, 9491083.
- 3-(4-hydroxyphenyl)pyruvate + L-glutamate → 2-oxoglutarate + L-tyrosine in the peroxisome. tyrosine transaminase (EC 2.6.1.1), encoded by AAT2 [YLR027C].
- H2O + O(4)-phospho-L-tyrosine → L-tyrosine + phosphate in the cytoplasm. acid phosphatase / phosphotransferase, no gene assigned. added after the Biolog update (PR #149); rhea:30863;O(4)-phospho-L-tyrosine_P Source
- 3-(4-hydroxyphenyl)pyruvate + oxygen → CO2 + homogentisate in the cytoplasm. 4-Hydroxyphenylpyruvate:oxygen oxidoreductase (hydroxylating,decarboxylating) (EC 1.13.11.27), no gene assigned. added after the Biolog update (PR #149); rhea:16189;L-tyrosine_N Source
- oxygen + homogentisate → H+ + 4-maleylacetoacetate in the cytoplasm. Homogentisate:oxygen 1,2-oxidoreductase (decyclizing) (EC 1.13.11.5), no gene assigned. added after the Biolog update (PR #149); rhea:15449;L-tyrosine_N Source
- 4-maleylacetoacetate → 4-fumarylacetoacetate in the cytoplasm. 4-Maleylacetoacetate cis-trans-isomerase (EC 5.2.1.2), no gene assigned. added after the Biolog update (PR #149); rhea:14817;L-tyrosine_N Source
- H2O + 4-fumarylacetoacetate → fumarate + H+ + acetoacetate in the cytoplasm. 4-fumarylacetoacetate fumarylhydrolase (EC 3.7.1.2), no gene assigned. added after the Biolog update (PR #149); rhea:10244;L-tyrosine_N Source

Genes: ADH5, SFA1, ADH1, ADH4, ADH3, ARO8, AAT2

Subsystem: Tyrosine metabolism